One subsystem of EMBL GEMs Haemophilus influenzae Rd KW20, a genome-scale metabolic model of Haemophilus influenzae Rd KW20: 11 reactions and 9 genes.
The model file names no subsystems; reactions are grouped by the subsystem or pathway that their identifiers have in BiGG, VMH, KEGG or MetaCyc, so a group may be only a fragment of its pathway.

- Allantoate + H2O ⇌ (-)-Ureidoglycolate + Urea in the cytosol. Allantoate amidinohydrolase  reversible (EC 3.5.3.4), no gene assigned.
- ATP + Alpha-D-Ribose 5-phosphate ⇌ AMP + H+ + 5-Phospho-alpha-D-ribose 1-diphosphate in the cytosol. Phosphoribosylpyrophosphate synthetase (EC 2.7.6.1), encoded by NP_439751.1.
- ATP + 5-Phospho-alpha-D-ribose 1-diphosphate → Diphosphate + 1-(5-Phosphoribosyl)-ATP in the cytosol. ATP phosphoribosyltransferase (EC 2.4.2.17), encoded by NP_438629.1.
- H2O + 1-(5-Phosphoribosyl)-ATP → H+ + Diphosphate + 1-(5-Phosphoribosyl)-AMP in the cytosol. Phosphoribosyl-ATP pyrophosphatase (EC 3.6.1.31), encoded by NP_438636.1.
- H2O + 1-(5-Phosphoribosyl)-AMP → 1-(5-Phosphoribosyl)-5-[(5-phosphoribosylamino)methylideneamino]imidazole-4-carboxamide in the cytosol. Phosphoribosyl-AMP cyclohydrolase (EC 3.5.4.19), encoded by NP_438636.1.
- 1-(5-Phosphoribosyl)-5-[(5-phosphoribosylamino)methylideneamino]imidazole-4-carboxamide ⇌ 5-[(5-phospho-1-deoxyribulos-1-ylamino)methylideneamino]-1-(5-phosphoribosyl)imidazole-4-carboxamide in the cytosol. 1-(5-phosphoribosyl)-5-[(5-phosphoribosylamino)methylideneamino)imidazole-4-carboxamide isomerase (EC 5.3.1.16), encoded by NP_438634.1.
- L-Glutamine + 5-[(5-phospho-1-deoxyribulos-1-ylamino)methylideneamino]-1-(5-phosphoribosyl)imidazole-4-carboxamide → 5-Amino-1-(5-Phospho-D-ribosyl)imidazole-4-carboxamide + D-erythro-1-(Imidazol-4-yl)glycerol 3-phosphate + L-Glutamate + H+ in the cytosol. Imidazole-glycerol-3-phosphate synthase (EC 4.1.3.-), encoded by NP_438633.1 and NP_438635.1.
- D-erythro-1-(Imidazol-4-yl)glycerol 3-phosphate → H2O + 3-(Imidazol-4-yl)-2-oxopropyl phosphate in the cytosol. Imidazoleglycerol-phosphate dehydratase (EC 4.2.1.19), encoded by NP_438632.1.
- L-Glutamate + 3-(Imidazol-4-yl)-2-oxopropyl phosphate → 2-Oxoglutarate + L-Histidinol phosphate in the cytosol. Histidinol-phosphate transaminase (EC 2.6.1.9), encoded by NP_438631.1.
- H2O + L-Histidinol phosphate → L-Histidinol + Phosphate in the cytosol. Histidinol-phosphatase (EC 3.1.3.15), encoded by NP_438632.1.
- H2O + L-Histidinol + 2 NAD+ → 3 H+ + L-Histidine + 2 NADH in the cytosol. Histidinol dehydrogenase (EC 1.1.1.23), encoded by NP_438630.1.

Genes: NP_438629.1, NP_438630.1, NP_438632.1, NP_438631.1, NP_438633.1, NP_438635.1, NP_438636.1, NP_438634.1, NP_439751.1

Subsystem: Histidine metabolism